Tyrosine metabolism in Synechococcus sp. (strain CC9311)
Subsystem of Path2Models BMID000000140655, a genome-scale metabolic model of Synechococcus sp. (strain CC9311). It holds 12 reactions and 13 genes.
The model assigns no subsystems; reactions are grouped by the KEGG pathway of their KEGG reaction, so a group may be only a fragment of its pathway. Arrows are two-way because the pipeline did not curate directions.

- 2 H(+) + succinate(2-) + NADPH ⇌ 4-oxobutanoate + H2O + NADP(+) in the intracellular. Succinate-semialdehyde:NADP+ oxidoreductase (EC 1.2.1.16, 1.2.1.79), encoded by sync_1835 or MetaCyc_GIVP_1835_MONOMER.
- 2 H(+) + NADH(2-) + succinate(2-) ⇌ 4-oxobutanoate + H2O + NAD(+) in the intracellular. Succinate-semialdehyde:NAD+ oxidoreductase (EC 1.2.1.16, 1.2.1.24), encoded by sync_1835.
- 3,4-dihydroxyphenylethyleneglycol + NAD(+) ⇌ H(+) + NADH(2-) + 3,4-dihydroxymandelaldehyde in the intracellular. 3,4-dihydroxyphenylethyleneglycol:NAD+ oxidoreductase (EC 1.1.1.1), encoded by sync_1463 or sync_2669 or MetaCyc_GIVP_822_MONOMER or MetaCyc_GIVP_2670_MONOMER.
- H(+) + H(+) + NADH(2-) + 3,4-dihydroxymandelate ⇌ 3,4-dihydroxymandelaldehyde + H2O + NAD(+) in the intracellular. 3,4-Dihydroxymandelaldehyde:NAD+ oxidoreductase (EC 1.2.1.3, 1.2.1.5), encoded by MetaCyc_GIVP_566_MONOMER.
- H(+) + NADH(2-) + (4-hydroxyphenyl)acetaldehyde ⇌ 2-(4-hydroxyphenyl)ethanol + NAD(+) in the intracellular. 4-Hydroxyphenylethanol:NAD+ oxidoreductase (EC 1.1.1.1, 1.1.1.90), encoded by MetaCyc_GIVP_822_MONOMER or MetaCyc_GIVP_2670_MONOMER.
- 2 H(+) + NADH(2-) + vanillylmandelate ⇌ 3-methoxy-4-hydroxyphenylglycolaldehyde + H2O + NAD(+) in the intracellular. 3-Methoxy-4-hydroxyphenylglycolaldehyde:NAD+ oxidoreductase (EC 1.2.1.3, 1.2.1.5), encoded by MetaCyc_GIVP_566_MONOMER.
- 2 H(+) + NADH(2-) + (3,4-dihydroxyphenyl)acetate ⇌ 3,4-dihydroxyphenylacetaldehyde + H2O + NAD(+) in the intracellular. 3,4-Dihydroxyphenylacetaldehyde:NAD+ oxidoreductase (EC 1.2.1.29, 1.2.1.3, 1.2.1.5), encoded by MetaCyc_GIVP_566_MONOMER.
- 2-oxoglutarate + L-tyrosine zwitterion ⇌ 3-(4-hydroxyphenyl)pyruvate + L-glutamate in the intracellular. L-tyrosine:2-oxoglutarate aminotransferase (EC 2.6.1.1, 2.6.1.5, 2.6.1.57, 2.6.1.9), encoded by sync_1671 or sync_2666.
- H(+) + H2O + dioxygen + L-tyrosine zwitterion ⇌ H(+) + NH4(+) + 3-(4-hydroxyphenyl)pyruvate + hydrogen peroxide in the intracellular. L-Tyrosine:oxygen oxidoreductase (deaminating) (EC 1.4.3.2), encoded by sync_1671 or sync_2666.
- pyruvate + L-tyrosine zwitterion ⇌ 3-(4-hydroxyphenyl)pyruvate + L-alanine zwitterion in the intracellular. L-tyrosine:pyruvate aminotransferase (EC 2.6.1.58), encoded by sync_1671 or sync_2666.
- H(+) + CoA + p-Hydroxyphenylacetylglycine ⇌ glycine + 4-Hydroxyphenylacetyl-CoA in the intracellular. R04777 (EC 2.3.1.-), encoded by sync_2185.
- H(+) + S-adenosyl-L-homocysteine + Hordenine ⇌ S-adenosyl-L-methionine + N-methyltyraminium in the intracellular. R03943 (EC 2.1.1.-), encoded by sync_1340 or sync_2002 or sync_2551.

Genes: sync_1835, MetaCyc_GIVP_1835_MONOMER, sync_1463, sync_2669, MetaCyc_GIVP_822_MONOMER, MetaCyc_GIVP_2670_MONOMER, sync_1671, sync_2666, sync_2185, sync_1340, sync_2002, sync_2551, MetaCyc_GIVP_566_MONOMER